A KEGG organism pathway
Organism: Bacillus anthracis Vollum (Prokaryotes > Bacteria > Bacilli > Bacillus)
Projected from a reference pathway through KEGG orthologs, so not all of it need apply to this organism.

[Genes]
* DJ46_1422: aspartate racemase family protein [K01779; EC 5.1.1.13]

The pathway described above: Nonribosomal peptide structures - Bacillus anthracis Vollum
KEGG pathway banv01054
Class: Metabolism > Metabolism of terpenoids and polyketides
